One subsystem of NA (lgerlin/xfas-metabolic-model), a genome-scale metabolic model of an organism or community that the file does not name: 70 reactions and 9 genes.
The model file names no subsystems; reactions are grouped by the subsystem or pathway that their identifiers have in BiGG, VMH, KEGG or MetaCyc, so a group may be only a fragment of its pathway.

1. Phosphatidylglycerol phosphate phosphatase (periplasm, n-C14:0), EC 3.1.3.27
   Phosphatidylglycerophosphate didodecanoyl n C12 0 + H2O → Phosphate + Phosphatidylglycerol didodecanoyl n C12 0  (periplasm)
   Genes: XFCFBP8418_026710

2. Cardiolipin synthase (periplasmic, n-C12:0)
   2 Phosphatidylglycerol didodecanoyl n C12 0 ⇌ Glycerol + cardiolipin tetradodecanoyl n C12 0  (periplasm)
   Genes: XFCFBP8418_023020

3. Cardiolipin synthase (periplasmic, n-C14:0)
   2 Phosphatidylglycerol ditetradecanoyl n C14 0 ⇌ cardiolipin tetratetradecanoyl n C14 0 + Glycerol  (periplasm)
   Genes: XFCFBP8418_023020

4. Cardiolipin synthase (periplasmic, n-C16:0)
   2 Phosphatidylglycerol dihexadecanoyl n C16 0 ⇌ Glycerol + cardiolipin tetrahexadecanoyl n C16 0  (periplasm)
   Genes: XFCFBP8418_023020

5. Cardiolipin synthase (periplasmic, n-C18:0)
   2 Phosphatidylglycerol dioctadecanoyl n C18 0 ⇌ Glycerol + cardiolipin tetraoctadecanoyl n C18 0  (periplasm)
   Genes: XFCFBP8418_023020

6. Cardiolipin synthase (periplasmic, n-C14:1)
   2 Phosphatidylglycerol ditetradec 7 enoyl n C14 1 ⇌ cardiolipin tetratetradec 7 enoyl n C14 1 + Glycerol  (periplasm)
   Genes: XFCFBP8418_023020

7. Cardiolipin synthase (periplasmic, n-C16:1)
   2 Phosphatidylglycerol dihexadec 9 enoyl n C16 1 ⇌ Glycerol + cardiolipin tetrahexadec 9 enoyl n C16 1  (periplasm)
   Genes: XFCFBP8418_023020

8. Cardiolipin synthase (periplasmic, n-C18:1)
   2 Phosphatidylglycerol dioctadec 11 enoyl n C18 1 ⇌ cardiolipin tetraoctadec 11 enoyl n C18 1 + Glycerol  (periplasm)
   Genes: XFCFBP8418_023020

9. Phosphatidylglycerol phosphate phosphatase (periplasm, n-C14:0)
   Phosphatidylglycerophosphate ditetradecanoyl n C14 0 + H2O → Phosphate + Phosphatidylglycerol ditetradecanoyl n C14 0  (periplasm)
   Genes: XFCFBP8418_026710

10. Glycerol-3-phosphate acyltransferase (C12:0), EC 2.3.1.15
   Glycerol 3 phosphate + Dodecanoyl ACP n C12 0ACP → 1 dodecanoyl sn glycerol 3 phosphate + acyl carrier protein  (cytosol)
   Genes: XFCFBP8418_005900

11. 1-tetradecanoyl-sn-glycerol 3-phosphate O-acyltransferase (n-C12:0), EC 2.3.1.51
   1 dodecanoyl sn glycerol 3 phosphate + Dodecanoyl ACP n C12 0ACP → 1 2 didodecanoyl sn glycerol 3 phosphate + acyl carrier protein  (cytosol)
   Genes: XFCFBP8418_015910

12. CDP-diacylglycerol synthetase (n-C12:0), EC 2.7.7.41
   1 2 didodecanoyl sn glycerol 3 phosphate + proton H + CTP → CDP 1 2 didodecanoylglycerol + Diphosphate  (cytosol)
   Genes: XFCFBP8418_024840

13. Phosphatidylserine syntase (n-C12:0), EC 2.7.8.8
   CDP 1 2 didodecanoylglycerol + L_Serine → CMP + proton H + phosphatidylserine didodecanoyl n C12 0  (cytosol)
   Genes: XFCFBP8418_007390

14. Phosphatidylserine decarboxylase (n-C16:0), EC 4.1.1.65
   proton H + phosphatidylserine dihexadecanoyl n C16 0 → phosphatidylethanolamine dihexadecanoyl n C16 0 + CO2  (cytosol)
   Genes: XFCFBP8418_003930

15. Phosphatidylserine decarboxylase (n-C16:1), EC 4.1.1.65
   phosphatidylserine dihexadec 9 enoyl n C16 1 + proton H → CO2 + phosphatidylethanolamine dihexadec 9enoyl n C16 1  (cytosol)
   Genes: XFCFBP8418_003930

16. Phosphatidylserine decarboxylase (n-C14:0)
   phosphatidylserine ditetradecanoyl n C14 0 + proton H → phosphatidylethanolamine ditetradecanoyl n C14 0 + CO2  (cytosol)
   Genes: XFCFBP8418_003930

17. Phosphatidylserine decarboxylase (n-C14:1)
   phosphatidylserine ditetradec 7 enoyl n C14 1 + proton H → phosphatidylethanolamine ditetradec 7 enoyl n C14 1 + CO2  (cytosol)
   Genes: XFCFBP8418_003930

18. Phosphatidylserine decarboxylase (n-C12:0), EC 4.1.1.65
   proton H + phosphatidylserine didodecanoyl n C12 0 → CO2 + phosphatidylethanolamine didodecanoyl n C12 0  (cytosol)
   Genes: XFCFBP8418_003930

19. Phosphatidylserine decarboxylase (n-C18:0), EC 4.1.1.65
   proton H + phosphatidylserine dioctadecanoyl n C18 0 → CO2 + phosphatidylethanolamine dioctadecanoyl n C18 0  (cytosol)
   Genes: XFCFBP8418_003930

20. Phosphatidylserine decarboxylase (n-C18:1), EC 4.1.1.65
   proton H + phosphatidylserine dioctadec 11 enoyl n C18 1 → CO2 + phosphatidylethanolamine dioctadec 11 enoyl n C18 1  (cytosol)
   Genes: XFCFBP8418_003930

21. CDP-diacylglycerol synthetase (n-C18:1), EC 2.7.7.41
   1 2 dioctadec 11 enoyl sn glycerol 3 phosphate + CTP + proton H → Diphosphate + CDP 1 2 dioctadec 11 enoylglycerol  (cytosol)
   Genes: XFCFBP8418_024840

22. Phosphatidylserine syntase (n-C18:1), EC 2.7.8.8
   CDP 1 2 dioctadec 11 enoylglycerol + L_Serine → proton H + CMP + phosphatidylserine dioctadec 11 enoyl n C18 1  (cytosol)
   Genes: XFCFBP8418_007390

23. CDP-diacylglycerol synthetase (n-C18:0), EC 2.7.7.41
   CTP + proton H + 1 2 dioctadecanoyl sn glycerol 3 phosphate → Diphosphate + CDP 1 2 dioctadecanoylglycerol  (cytosol)
   Genes: XFCFBP8418_024840

24. Phosphatidylserine syntase (n-C18:0), EC 2.7.8.8
   CDP 1 2 dioctadecanoylglycerol + L_Serine → proton H + CMP + phosphatidylserine dioctadecanoyl n C18 0  (cytosol)
   Genes: XFCFBP8418_007390

25. CDP-diacylglycerol synthetase (n-C16:0), EC 2.7.7.41
   CTP + proton H + 1 2 dihexadecanoyl sn glycerol 3 phosphate → Diphosphate + CDP 1 2 dihexadecanoylglycerol  (cytosol)
   Genes: XFCFBP8418_024840

26. Phosphatidylserine syntase (n-C16:0), EC 2.7.8.8
   L_Serine + CDP 1 2 dihexadecanoylglycerol → proton H + phosphatidylserine dihexadecanoyl n C16 0 + CMP  (cytosol)
   Genes: XFCFBP8418_007390

27. CDP-diacylglycerol synthetase (n-C16:1), EC 2.7.7.41
   1 2 dihexadec 9 enoyl sn glycerol 3 phosphate + CTP + proton H → Diphosphate + CDP 1 2 dihexadec 9 enoylglycerol  (cytosol)
   Genes: XFCFBP8418_024840

28. Phosphatidylserine syntase (n-C16:1), EC 2.7.8.8
   L_Serine + CDP 1 2 dihexadec 9 enoylglycerol → proton H + CMP + phosphatidylserine dihexadec 9 enoyl n C16 1  (cytosol)
   Genes: XFCFBP8418_007390

29. CDP-diacylglycerol synthetase (n-C14:1), EC 2.7.7.41
   CTP + 1 2 ditetradec 7 enoyl sn glycerol 3 phosphate + proton H → Diphosphate + CDP 1 2 ditetradec 7 enoylglycerol  (cytosol)
   Genes: XFCFBP8418_024840

30. Phosphatidylserine syntase (n-C14:1)
   L_Serine + CDP 1 2 ditetradec 7 enoylglycerol → phosphatidylserine ditetradec 7 enoyl n C14 1 + CMP + proton H  (cytosol)
   Genes: XFCFBP8418_007390

31. CDP-diacylglycerol synthetase (n-C14:0), EC 2.7.7.41
   CTP + 1 2 ditetradecanoyl sn glycerol 3 phosphate + proton H → CDP 1 2 ditetradecanoylglycerol + Diphosphate  (cytosol)
   Genes: XFCFBP8418_024840

32. Phosphatidylserine syntase (n-C14:0)
   CDP 1 2 ditetradecanoylglycerol + L_Serine → proton H + phosphatidylserine ditetradecanoyl n C14 0 + CMP  (cytosol)
   Genes: XFCFBP8418_007390

33. Phosphatidylglycerol synthase (n-C14:0)
   CDP 1 2 ditetradecanoylglycerol + Glycerol 3 phosphate → Phosphatidylglycerophosphate ditetradecanoyl n C14 0 + CMP + proton H  (cytosol)
   Genes: XFCFBP8418_019130

34. Phosphatidylglycerol phosphate phosphatase (n-C14:0)
   H2O + Phosphatidylglycerophosphate ditetradecanoyl n C14 0 → Phosphatidylglycerol ditetradecanoyl n C14 0 + Phosphate  (cytosol)
   Genes: XFCFBP8418_026710

35. Phosphatidylglycerol synthase (n-C14:1)
   Glycerol 3 phosphate + CDP 1 2 ditetradec 7 enoylglycerol → Phosphatidylglycerophosphate ditetradec 7 enoyl n C14 1 + CMP + proton H  (cytosol)
   Genes: XFCFBP8418_019130

36. Phosphatidylglycerol phosphate phosphatase (n-C14:1)
   Phosphatidylglycerophosphate ditetradec 7 enoyl n C14 1 + H2O → Phosphate + Phosphatidylglycerol ditetradec 7 enoyl n C14 1  (cytosol)
   Genes: XFCFBP8418_026710

37. Phosphatidylglycerol synthase (n-C16:1), EC 2.7.8.5
   Glycerol 3 phosphate + CDP 1 2 dihexadec 9 enoylglycerol → proton H + CMP + Phosphatidylglycerophosphate dihexadec 9 enoyl n C16 1  (cytosol)
   Genes: XFCFBP8418_019130

38. Phosphatidylglycerol phosphate phosphatase (n-C16:1), EC 3.1.3.27
   Phosphatidylglycerophosphate dihexadec 9 enoyl n C16 1 + H2O → Phosphatidylglycerol dihexadec 9 enoyl n C16 1 + Phosphate  (cytosol)
   Genes: XFCFBP8418_026710

39. Phosphatidylglycerol synthase (n-C16:0), EC 2.7.8.5
   CDP 1 2 dihexadecanoylglycerol + Glycerol 3 phosphate → proton H + Phosphatidylglycerophosphate dihexadecanoyl n C16 0 + CMP  (cytosol)
   Genes: XFCFBP8418_019130

40. Phosphatidylglycerol phosphate phosphatase (n-C16:0), EC 3.1.3.27
   H2O + Phosphatidylglycerophosphate dihexadecanoyl n C16 0 → Phosphatidylglycerol dihexadecanoyl n C16 0 + Phosphate  (cytosol)
   Genes: XFCFBP8418_026710

41. Phosphatidylglycerol synthase (n-C18:0), EC 2.7.8.5
   Glycerol 3 phosphate + CDP 1 2 dioctadecanoylglycerol → proton H + CMP + Phosphatidylglycerophosphate dioctadecanoyl n C18 0  (cytosol)
   Genes: XFCFBP8418_019130

42. Phosphatidylglycerol phosphate phosphatase (n-C18:0), EC 3.1.3.27
   H2O + Phosphatidylglycerophosphate dioctadecanoyl n C18 0 → Phosphate + Phosphatidylglycerol dioctadecanoyl n C18 0  (cytosol)
   Genes: XFCFBP8418_026710

43. Phosphatidylglycerol synthase (n-C18:1), EC 2.7.8.5
   CDP 1 2 dioctadec 11 enoylglycerol + Glycerol 3 phosphate → proton H + Phosphatidylglycerophosphate dioctadec 11 enoyl n C18 1 + CMP  (cytosol)
   Genes: XFCFBP8418_019130

44. Phosphatidylglycerol phosphate phosphatase (n-C18:1), EC 3.1.3.27
   H2O + Phosphatidylglycerophosphate dioctadec 11 enoyl n C18 1 → Phosphatidylglycerol dioctadec 11 enoyl n C18 1 + Phosphate  (cytosol)
   Genes: XFCFBP8418_026710

45. Phosphatidylglycerol synthase (n-C12:0), EC 2.7.8.5
   Glycerol 3 phosphate + CDP 1 2 didodecanoylglycerol → Phosphatidylglycerophosphate didodecanoyl n C12 0 + proton H + CMP  (cytosol)
   Genes: XFCFBP8418_019130

46. Phosphatidylglycerol phosphate phosphatase (n-C14:0), EC 3.1.3.27
   Phosphatidylglycerophosphate didodecanoyl n C12 0 + H2O → Phosphatidylglycerol didodecanoyl n C12 0 + Phosphate  (cytosol)
   Genes: XFCFBP8418_026710

47. Phosphatidylglycerol phosphate phosphatase (periplasm, n-C16:0), EC 3.1.3.27
   Phosphatidylglycerophosphate dihexadecanoyl n C16 0 + H2O → Phosphatidylglycerol dihexadecanoyl n C16 0 + Phosphate  (periplasm)
   Genes: XFCFBP8418_026710

48. Phosphatidylglycerol phosphate phosphatase (periplasm, n-C18:0), EC 3.1.3.27
   Phosphatidylglycerophosphate dioctadecanoyl n C18 0 + H2O → Phosphate + Phosphatidylglycerol dioctadecanoyl n C18 0  (periplasm)
   Genes: XFCFBP8418_026710

49. Diacylglycerol kinase (n-C18:0)
   1 2 Diacyl sn glycerol dioctadecanoyl n C18 0 + ATP → proton H + 1 2 dioctadecanoyl sn glycerol 3 phosphate + ADP  (cytosol)
   Genes: XFCFBP8418_021180

50. Diacylglycerol kinase (n-C18:1)
   1 2 Diacyl sn glycerol dioctadec 11 enoyl n C18 1 + ATP → ADP + 1 2 dioctadec 11 enoyl sn glycerol 3 phosphate + proton H  (cytosol)
   Genes: XFCFBP8418_021180

51. Phosphatidylglycerol phosphate phosphatase (periplasm, n-C14:1)
   Phosphatidylglycerophosphate ditetradec 7 enoyl n C14 1 + H2O → Phosphatidylglycerol ditetradec 7 enoyl n C14 1 + Phosphate  (periplasm)
   Genes: XFCFBP8418_026710

52. Glycerol-3-phosphate acyltransferase (C16:1), EC 2.3.1.15
   Glycerol 3 phosphate + cis hexadec 9 enoyl acyl carrier protein n C16 1 → 1 hexadec 9 enoyl sn glycerol 3 phosphate + acyl carrier protein  (cytosol)
   Genes: XFCFBP8418_005900

53. 1-hexadec-7-enoyl-sn-glycerol 3-phosphate O-acyltransferase (n-C16:1), EC 2.3.1.51
   cis hexadec 9 enoyl acyl carrier protein n C16 1 + 1 hexadec 9 enoyl sn glycerol 3 phosphate → acyl carrier protein + 1 2 dihexadec 9 enoyl sn glycerol 3 phosphate  (cytosol)
   Genes: XFCFBP8418_015910

54. Glycerol-3-phosphate acyltransferase (C16:0), EC 2.3.1.15
   Glycerol 3 phosphate + Palmitoyl ACP n C16 0ACP → 1 hexadecanoyl sn glycerol 3 phosphate + acyl carrier protein  (cytosol)
   Genes: XFCFBP8418_005900

55. 1-hexadecanoyl-sn-glycerol 3-phosphate O-acyltransferase (n-C16:0), EC 2.3.1.51
   Palmitoyl ACP n C16 0ACP + 1 hexadecanoyl sn glycerol 3 phosphate → acyl carrier protein + 1 2 dihexadecanoyl sn glycerol 3 phosphate  (cytosol)
   Genes: XFCFBP8418_015910

56. Glycerol-3-phosphate acyltransferase (C14:0), EC 2.3.1.15
   Glycerol 3 phosphate + Myristoyl ACP n C14 0ACP → acyl carrier protein + 1 tetradecanoyl sn glycerol 3 phosphate  (cytosol)
   Genes: XFCFBP8418_005900

57. 1-tetradecanoyl-sn-glycerol 3-phosphate O-acyltransferase (n-C14:0), EC 2.3.1.51
   1 tetradecanoyl sn glycerol 3 phosphate + Myristoyl ACP n C14 0ACP → acyl carrier protein + 1 2 ditetradecanoyl sn glycerol 3 phosphate  (cytosol)
   Genes: XFCFBP8418_015910

58. Glycerol-3-phosphate acyltransferase (C14:1), EC 2.3.1.15
   cis tetradec 7 enoyl acyl carrier protein n C14 1 + Glycerol 3 phosphate → acyl carrier protein + 1 tetradec 7 enoyl sn glycerol 3 phosphate  (cytosol)
   Genes: XFCFBP8418_005900

59. 1-tetradec-7-enoyl-sn-glycerol 3-phosphate O-acyltransferase (n-C14:1), EC 2.3.1.51
   1 tetradec 7 enoyl sn glycerol 3 phosphate + cis tetradec 7 enoyl acyl carrier protein n C14 1 → acyl carrier protein + 1 2 ditetradec 7 enoyl sn glycerol 3 phosphate  (cytosol)
   Genes: XFCFBP8418_015910

60. Phosphatidylglycerol phosphate phosphatase (periplasm, n-C18:1), EC 3.1.3.27
   Phosphatidylglycerophosphate dioctadec 11 enoyl n C18 1 + H2O → Phosphatidylglycerol dioctadec 11 enoyl n C18 1 + Phosphate  (periplasm)
   Genes: XFCFBP8418_026710

61. Phosphatidylglycerol phosphate phosphatase (periplasm, n-C16:1), EC 3.1.3.27
   H2O + Phosphatidylglycerophosphate dihexadec 9 enoyl n C16 1 → Phosphate + Phosphatidylglycerol dihexadec 9 enoyl n C16 1  (periplasm)
   Genes: XFCFBP8418_026710

62. Glycerol-3-phosphate acyltransferase (C18:1), EC 2.3.1.15
   cis octadec 11 enoyl acyl carrier protein n C18 1 + Glycerol 3 phosphate → 1 octadec 11 enoyl sn glycerol 3 phosphate + acyl carrier protein  (cytosol)
   Genes: XFCFBP8418_005900

63. 1-octadec-7-enoyl-sn-glycerol 3-phosphate O-acyltransferase (n-C18:1), EC 2.3.1.51
   cis octadec 11 enoyl acyl carrier protein n C18 1 + 1 octadec 11 enoyl sn glycerol 3 phosphate → acyl carrier protein + 1 2 dioctadec 11 enoyl sn glycerol 3 phosphate  (cytosol)
   Genes: XFCFBP8418_015910

64. Glycerol-3-phosphate acyltransferase (C18:0), EC 2.3.1.15
   Glycerol 3 phosphate + Octadecanoyl ACP n C18 0ACP → 1 octadecanoyl sn glycerol 3 phosphate + acyl carrier protein  (cytosol)
   Genes: XFCFBP8418_005900

65. 1-octadecanoyl-sn-glycerol 3-phosphate O-acyltransferase (n-C18:0), EC 2.3.1.51
   Octadecanoyl ACP n C18 0ACP + 1 octadecanoyl sn glycerol 3 phosphate → 1 2 dioctadecanoyl sn glycerol 3 phosphate + acyl carrier protein  (cytosol)
   Genes: XFCFBP8418_015910

66. Diacylglycerol kinase (n-C12:0)
   1 2 Diacyl sn glycerol didodecanoyl n C12 0 + ATP → 1 2 didodecanoyl sn glycerol 3 phosphate + proton H + ADP  (cytosol)
   Genes: XFCFBP8418_021180

67. Diacylglycerol kinase (n-C14:0)
   ATP + 1 2 Diacyl sn glycerol ditetradecanoyl n C14 0 → 1 2 ditetradecanoyl sn glycerol 3 phosphate + ADP + proton H  (cytosol)
   Genes: XFCFBP8418_021180

68. Diacylglycerol kinase (n-C14:1)
   1 2 Diacyl sn glycerol ditetradec 7 enoyl n C14 1 + ATP → 1 2 ditetradec 7 enoyl sn glycerol 3 phosphate + ADP + proton H  (cytosol)
   Genes: XFCFBP8418_021180

69. Diacylglycerol kinase (n-C16:0), EC 2.7.1.107
   ATP + 1 2 Diacyl sn glycerol dihexadecanoyl n C16 0 → proton H + ADP + 1 2 dihexadecanoyl sn glycerol 3 phosphate  (cytosol)
   Genes: XFCFBP8418_021180

70. Diacylglycerol kinase (n-C16:1)
   1 2 Diacyl sn glycerol dihexadec 9 enoyl n C16 1 + ATP → ADP + proton H + 1 2 dihexadec 9 enoyl sn glycerol 3 phosphate  (cytosol)
   Genes: XFCFBP8418_021180

Genes: XFCFBP8418_003930, XFCFBP8418_026710, XFCFBP8418_023020, XFCFBP8418_005900, XFCFBP8418_007390, XFCFBP8418_015910, XFCFBP8418_024840, XFCFBP8418_021180, XFCFBP8418_019130

Subsystem: Glycerophospholipid metabolism